One subsystem of AGORA2 Clostridioides difficile CD37, a genome-scale metabolic model of Clostridioides difficile CD37, version 2.01: 8 reactions and 18 genes.

- 2-Dehydro-3-deoxy-D-galactonate 6-phosphate <-> Glyceraldehyde 3-phosphate + Pyruvate in the cytosol. 2-dehydro-3-deoxy-6-phosphogalactonate aldolase (EC 4.1.2.21), encoded by folB [WP_009889257.1] or MUI_RS0104005.
- D-Tagatose 1,6-biphosphate <-> Dihydroxyacetone phosphate + Glyceraldehyde 3-phosphate in the cytosol. Tagatose-bisphosphate aldolase (EC 4.1.2.40), encoded by MUI_RS0114065 or MUI_RS0112025.
- ATP + D-Galactose -> ADP + D-galactopyranose 1-phosphate + H+ in the cytosol. Galactokinase (EC 2.7.1.6), no gene assigned.
- D-galactopyranose 1-phosphate + H+ + UTP <-> Diphosphate + UDP-D-galactose(2-) in the cytosol. Galactose-1-Phosphate Uridylyltransferase (EC 2.7.7.10, 2.7.7.64), encoded by MUI_RS0118835 or galT [WP_003438360.1].
- UDPglucose <-> UDP-D-galactose(2-) in the cytosol. UDPglucose 4-Epimerase (EC 5.1.3.2), encoded by MUI_RS0103770 or WP_011861656.1.
- D-Glucose 1-phosphate + H+ + UTP <-> Diphosphate + UDPglucose in the cytosol. UTP-Glucose-1-Phosphate Uridylyltransferase (EC 2.7.7.9), encoded by MUI_RS0113860 or MUI_RS0103775 or galU [WP_009892053.1] or galU [WP_009890959.1].
- Galactitol 1-phosphate + NAD+ <-> H+ + NADH + D-Tagatose 6-phosphate in the cytosol. Galactitol-1-phosphate dehydrogenase (EC 1.1.1.251), encoded by (MUI_RS0105135 or MUI_RS0106515 or WP_004454628.1 or MUI_RS0106510 or MUI_RS0110195 or WP_016729070.1 or WP_016728739.1) or (MUI_RS0110195 or WP_016729070.1 or WP_016728739.1 or MUI_RS0105135 or MUI_RS0106510 or WP_004454628.1 or MUI_RS0106515).
- Galactitol 1-phosphate + NAD+ <-> L-Tagatose 6-phosphate + NADH in the cytosol. galactitol-1-phosphate:NAD+ oxidoreductase, encoded by WP_016729070.1 or MUI_RS0110195 or WP_016728739.1 or MUI_RS0105135 or MUI_RS0106510 or WP_004454628.1 or MUI_RS0106515.

Genes: folB, MUI_RS0104005, MUI_RS0118835, galT, MUI_RS0113860, MUI_RS0103775, galU, MUI_RS0105135, MUI_RS0106515, WP_004454628.1, MUI_RS0106510, MUI_RS0110195, WP_016729070.1, WP_016728739.1, MUI_RS0114065, MUI_RS0112025, MUI_RS0103770, WP_011861656.1

Subsystem: Galactose metabolism